Transport, mitochondrion in Yarrowia lipolytica
Subsystem of Genome-scale model of Yarrowia lipolytica W29 (yhong075-sketch/iyali26_gem), a genome-scale metabolic model of Yarrowia lipolytica. It holds 118 reactions and 27 genes.

- 3 Hexaprenyl 4 5 dihydroxybenzoate [cytoplasm] ⇌ 3 Hexaprenyl 4 5 dihydroxybenzoate [mitochondria]. 3-hexaprenyl-4,5-dihydroxybenzoate transport, no gene assigned.
- ATP [mitochondria] + ADP [cytoplasm] ⇌ ATP [cytoplasm] + ADP [mitochondria]. ADP/ATP transporter, encoded by COBRAProtein702 or COBRAProtein703 or COBRAProtein704.
- O Acetylcarnitine [cytoplasm] + L-Carnitine [mitochondria] → L-Carnitine [cytoplasm] + O Acetylcarnitine [mitochondria]. carnithine-acetylcarnithine carrier, encoded by COBRAProtein727.
- CoA [cytoplasm] → CoA [mitochondria]. coenzyme A transport, encoded by COBRAProtein729.
- Ps hs 18 1 18 1 [cytoplasm] + CTP [cytoplasm] + CMP [mitochondria] → Ps hs 18 1 18 1 [mitochondria] + CMP [cytoplasm] + CTP [mitochondria]. CTP transport, encoded by COBRAProtein730.
- Ps hs 18 1 18 1 [cytoplasm] + L-Aspartate [cytoplasm] ⇌ Ps hs 18 1 18 1 [mitochondria] + L-Aspartate [mitochondria]. aspartate transport, encoded by COBRAProtein720.
- L-Glutamate [cytoplasm] + L-Aspartate [mitochondria] → L-Glutamate [mitochondria] + L-Aspartate [cytoplasm]. aspartate-glutamate transporter, encoded by COBRAProtein720.
- 2 Ps hs 18 1 18 1 [cytoplasm] + CTP [cytoplasm] + CMP [mitochondria] → 2 Ps hs 18 1 18 1 [mitochondria] + CMP [cytoplasm] + CTP [mitochondria]. CTP/CMP antiport, encoded by COBRAProtein730.
- L-Lactate [cytoplasm] + Ps hs 18 1 18 1 [cytoplasm] → L-Lactate [mitochondria] + Ps hs 18 1 18 1 [mitochondria]. D-lactate transport, no gene assigned.
- L-Lactate [cytoplasm] + Pyruvate [mitochondria] ⇌ Pyruvate [cytoplasm] + L-Lactate [mitochondria]. D-lactate/pyruvate antiport, no gene assigned.
- Pyruvate [cytoplasm] + Ps hs 18 1 18 1 [cytoplasm] → Pyruvate [mitochondria] + Ps hs 18 1 18 1 [mitochondria]. pyruvate transport, no gene assigned.
- FADH2 [mitochondria] → FADH2 [cytoplasm]. fadH2 transport, encoded by COBRAProtein766.
- Ps hs 18 1 18 1 [cytoplasm] + GDP [mitochondria] + GTP [cytoplasm] → Ps hs 18 1 18 1 [mitochondria] + GTP [mitochondria] + GDP [cytoplasm]. GTP/GDP translocase, encoded by COBRAProtein787.
- Iron [cytoplasm] → Iron [mitochondria]. iron (II) transport, no gene assigned.
- Isopentenyl diphosphate [cytoplasm] ⇌ Isopentenyl diphosphate [mitochondria]. isopentenyl diphosphate transport, no gene assigned.
- Ps hs 18 1 18 1 [cytoplasm] + L-Glutamate [cytoplasm] → Ps hs 18 1 18 1 [mitochondria] + L-Glutamate [mitochondria]. L-glutamate transport, encoded by COBRAProtein720.
- L-Lactate [cytoplasm] ⇌ L-Lactate [mitochondria]. L-lactate transport, encoded by COBRAProtein755 or COBRAProtein756 or COBRAProtein757 or COBRAProtein758 or COBRAProtein754 or COBRAProtein759.
- NAD+ [cytoplasm] → NAD+ [mitochondria]. NAD transport, encoded by COBRAProtein804 or COBRAProtein804.
- NAD+ [cytoplasm] + DAMP [mitochondria] → NAD+ [mitochondria] + DAMP [cytoplasm]. NAD transport, encoded by COBRAProtein804.
- AMP [mitochondria] + NAD+ [cytoplasm] → NAD+ [mitochondria] + AMP [cytoplasm]. NAD transport, encoded by COBRAProtein804.
- NAD+ [cytoplasm] + DGMP [mitochondria] → NAD+ [mitochondria] + DGMP [cytoplasm]. NAD transport, encoded by COBRAProtein804.
- Ps hs 18 1 18 1 [cytoplasm] + Ornithine [mitochondria] → Ps hs 18 1 18 1 [mitochondria] + Ornithine [cytoplasm]. ornithine transport, encoded by COBRAProtein817.
- Ps hs 18 1 18 1 [cytoplasm] + Oxaloacetate [cytoplasm] → Ps hs 18 1 18 1 [mitochondria] + Oxaloacetate [mitochondria]. oxaloacetate transport, encoded by COBRAProtein818.
- Undecaprenyl diphosphate [cytoplasm] ⇌ Undecaprenyl diphosphate [mitochondria]. pentaprenyl diphosphate transport, no gene assigned.
- Ps hs 18 1 18 1 [cytoplasm] + Phosphate [cytoplasm] → Ps hs 18 1 18 1 [mitochondria] + Phosphate [mitochondria]. phosphate transport (EC 1.14.13.169), encoded by COBRAProtein824 or COBRAProtein825.
- S-Adenosyl-L-methionine [cytoplasm] ⇌ S-Adenosyl-L-methionine [mitochondria]. S-adenosyl-L-methionine transport, encoded by COBRAProtein859.
- Phosphate [mitochondria] + Succinate [cytoplasm] → Phosphate [cytoplasm] + Succinate [mitochondria]. succinate transport, encoded by COBRAProtein803.
- Fumarate [mitochondria] + Succinate [cytoplasm] → Fumarate [cytoplasm] + Succinate [mitochondria]. succinate-fumarate transport, encoded by COBRAProtein864.
- Tdp [cytoplasm] → Tdp [mitochondria]. thiamine diphosphate transport, encoded by COBRAProtein868.
- Ps hs 18 1 18 1 [cytoplasm] + UTP [cytoplasm] + FMN [mitochondria] + UMP [mitochondria] → Ps hs 18 1 18 1 [mitochondria] + UMP [cytoplasm] + FMN [cytoplasm] + UTP [mitochondria]. UTP transport, encoded by COBRAProtein730.
- 2 Ps hs 18 1 18 1 [cytoplasm] + UTP [cytoplasm] + UMP [mitochondria] → 2 Ps hs 18 1 18 1 [mitochondria] + UMP [cytoplasm] + UTP [mitochondria]. UTP/UMP antiport, encoded by COBRAProtein730.
- 2-Dehydro-3-deoxy-D-arabino-heptonate 7-phosphate [cytoplasm] ⇌ 2-Dehydro-3-deoxy-D-arabino-heptonate 7-phosphate [mitochondria]. 2-dehydro-3-deoxy-D-arabino-heptonate7-phohsphate transport, no gene assigned.
- 2-Dehydropantoate [cytoplasm] ⇌ 2-Dehydropantoate [mitochondria]. 2-dehydropantoate transport, no gene assigned.
- 2-Isopropylmaleate [cytoplasm] ⇌ 2-Isopropylmaleate [mitochondria]. 2-isopropylmalate transport, no gene assigned.
- 2-Oxobutanoate [cytoplasm] ⇌ 2-Oxobutanoate [mitochondria]. 2-oxobutanoate transporter, no gene assigned.
- (2S)-2-isopropyl-3-oxosuccinate [cytoplasm] ⇌ (2S)-2-isopropyl-3-oxosuccinate [mitochondria]. 3-carboxy-4-methyl-2-oxopentanoate transport, no gene assigned.
- (S)-3-Methyl-2-oxopentanoate [cytoplasm] ⇌ (S)-3-Methyl-2-oxopentanoate [mitochondria]. 3-methyl-2-oxopentanoate transport, no gene assigned.
- 3 Hexaprenyl 4 hydroxybenzoate [cytoplasm] ⇌ 3 Hexaprenyl 4 hydroxybenzoate [mitochondria]. 3-octaprenyl-4-hydroxybenzoate transport, no gene assigned.
- 4-Aminobenzoate [cytoplasm] ⇌ 4-Aminobenzoate [mitochondria]. 4-aminobenzoate transport, no gene assigned.
- 4-Aminobutanal [cytoplasm] ⇌ 4-Aminobutanal [mitochondria]. 4-aminobutanal transport, no gene assigned.
- Gama-L-glutamyl-L-alpha-aminobutyrate [cytoplasm] ⇌ Gama-L-glutamyl-L-alpha-aminobutyrate [mitochondria]. 4-aminobutyrate transport, no gene assigned.
- D 4 Hydroxy 2 oxoglutarate [cytoplasm] ⇌ D 4 Hydroxy 2 oxoglutarate [mitochondria]. 4-hydroxy-2-oxoglutarate transport, no gene assigned.
- 4-Hydroxybenzoate [cytoplasm] ⇌ 4-Hydroxybenzoate [mitochondria]. 4-hydroxybenzoate transport, no gene assigned.
- 5-Aminopentanoate [cytoplasm] ⇌ 5-Aminopentanoate [mitochondria]. 5-aminolevulinate transport, no gene assigned.
- Acetaldehyde [mitochondria] ⇌ Acetaldehyde [cytoplasm]. acetaldehyde transport, no gene assigned.
- Adenine [cytoplasm] ⇌ Adenine [mitochondria]. adenine transport, no gene assigned.
- Adenosine 3',5'-bisphosphate [cytoplasm] ⇌ Adenosine 3',5'-bisphosphate [mitochondria]. adenosine 3',5'-bisphosphate transport, no gene assigned.
- Ps hs 18 1 18 1 [cytoplasm] + L-Arginine [cytoplasm] → Ps hs 18 1 18 1 [mitochondria] + L-Arginine [mitochondria]. arginine transport, no gene assigned.
- L-Asparagine [cytoplasm] → L-Asparagine [mitochondria]. asparagine transport, no gene assigned.
- Carbon monoxide [cytoplasm] ⇌ Carbon monoxide [mitochondria]. CO2 transport, no gene assigned.
- D-Erythrose 4-phosphate [cytoplasm] ⇌ D-Erythrose 4-phosphate [mitochondria]. D-erythrose 4-phosphate transport, no gene assigned.
- Dihydroneopterin [cytoplasm] ⇌ Dihydroneopterin [mitochondria]. dhnpt transport, no gene assigned.
- 2,3-dihydroxicinnamic acid [cytoplasm] ⇌ 2,3-dihydroxicinnamic acid [mitochondria]. dihydrofolate transport, no gene assigned.
- 7,8-dihydropteroate [cytoplasm] ⇌ 7,8-dihydropteroate [mitochondria]. dihydropteroate transport, no gene assigned.
- Dihydroxyacetone phosphate [mitochondria] ⇌ Dihydroxyacetone phosphate [cytoplasm]. dihydroxyacetone phosphate transport, no gene assigned.
- Ethanol [cytoplasm] ⇌ Ethanol [mitochondria]. ethanol transport, mitochondrial, no gene assigned.
- Farnesyl diphosphate [cytoplasm] ⇌ Farnesyl diphosphate [mitochondria]. farnesyl diphosphate transport, no gene assigned.
- Formate [mitochondria] → Formate [cytoplasm]. formate transport, no gene assigned.
- Glycerol 3-phosphate [cytoplasm] ⇌ Glycerol 3-phosphate [mitochondria]. glycerol-3-phosphate shuttle, no gene assigned.
- Glycine [cytoplasm] → Glycine [mitochondria]. glycine transport, no gene assigned.
- Glycolaldehyde [cytoplasm] ⇌ Glycolaldehyde [mitochondria]. glycoaldehyde transport, no gene assigned.
- Guanine [cytoplasm] ⇌ Guanine [mitochondria]. guanine transport, no gene assigned.
- Guanosine [cytoplasm] → Guanosine [mitochondria]. guanosine transport, no gene assigned.
- L-Histidine [cytoplasm] → L-Histidine [mitochondria]. L-histidine transport, mitochondrial, no gene assigned.
- 3-Hydroxy-3-Methyl-Glutarate [cytoplasm] ⇌ 3-Hydroxy-3-Methyl-Glutarate [mitochondria]. hydroxymethylglutaryl-CoA transport, no gene assigned.
- Methyl indole-3-acetate [cytoplasm] ⇌ Methyl indole-3-acetate [mitochondria]. indole-3-acetate transport, no gene assigned.
- Isoamyl alcohol [cytoplasm] ⇌ Isoamyl alcohol [mitochondria]. isoamyl alcohol transport, no gene assigned.
- L-Alanine [mitochondria] → L-Alanine [cytoplasm]. L-alanine transport, no gene assigned.
- L-Carnitine [mitochondria] → L-Carnitine [cytoplasm]. L-carnitine transport, no gene assigned.
- L erythro 4 Hydroxyglutamate [cytoplasm] ⇌ L erythro 4 Hydroxyglutamate [mitochondria]. L-erythro-4-hydroxyglutamate transport, no gene assigned.
- L-Isoleucine [mitochondria] → L-Isoleucine [cytoplasm]. L-isoleucine transport, no gene assigned.
- L-Proline [cytoplasm] ⇌ L-Proline [mitochondria]. L-proline transport, no gene assigned.
- L-Lysine [cytoplasm] → L-Lysine [mitochondria]. lysine transport, no gene assigned.
- L-Methionine [mitochondria] → L-Methionine [cytoplasm]. methionine transport, no gene assigned.
- Ammonium [cytoplasm] ⇌ Ammonium [mitochondria]. NH3 transport, no gene assigned.
- O Acetylcarnitine [cytoplasm] → O Acetylcarnitine [mitochondria]. O-acetylcarnintine transport into mitochondria, no gene assigned.
- Oxypurinol [cytoplasm] ⇌ Oxypurinol [mitochondria]. O2 transport, no gene assigned.
- Pantetheine 4'-phosphate [cytoplasm] ⇌ Pantetheine 4'-phosphate [mitochondria]. panthetheine 4'-phosphate transport, no gene assigned.
- L-Phenylalanine [cytoplasm] → L-Phenylalanine [mitochondria]. phenylalanine transport, no gene assigned.
- Protoporphyrinogen IX [cytoplasm] ⇌ Protoporphyrinogen IX [mitochondria]. protoporphyrinogen IX transport, no gene assigned.
- 5-Phospho-alpha-D-ribose 1-diphosphate [cytoplasm] ⇌ 5-Phospho-alpha-D-ribose 1-diphosphate [mitochondria]. PRPP transport, no gene assigned.
- Diphosphate [cytoplasm] ⇌ Diphosphate [mitochondria]. pyrophosphate transport, no gene assigned.
- Quinolinate [cytoplasm] ⇌ Quinolinate [mitochondria]. quinolinate transport, no gene assigned.
- Reduced riboflavin [cytoplasm] → Reduced riboflavin [mitochondria]. riboflavin transport, no gene assigned.
- S-Adenosyl-L-homocysteine [cytoplasm] ⇌ S-Adenosyl-L-homocysteine [mitochondria]. S-adenosyl-L-homocysteine transport, no gene assigned.
- L-Serine [cytoplasm] → L-Serine [mitochondria]. serine transport, no gene assigned.
- L-Threonine [cytoplasm] → L-Threonine [mitochondria]. threonine transport, no gene assigned.
- L-Tryptophan [cytoplasm] → L-Tryptophan [mitochondria]. tryptophan transport, no gene assigned.
- L-Tyrosine [cytoplasm] → L-Tyrosine [mitochondria]. tyrosine transport, no gene assigned.
- L-Valine [cytoplasm] ⇌ L-Valine [mitochondria]. valine transport, no gene assigned.
- H2O [cytoplasm] ⇌ H2O [mitochondria]. water diffusion, no gene assigned.
- Ps hs 18 1 18 1 [cytoplasm] → Ps hs 18 1 18 1 [mitochondria]. proton leak, no gene assigned.
- Heme O [mitochondria] ⇌ Heme O [cytoplasm]. heme a transport, no gene assigned.
- Acetoacetate [cytoplasm] ⇌ Acetoacetate [mitochondria]. Acetoacetate transport, no gene assigned.
- 3 Phenyl propionyl CoA Phe C30 CoA [cytoplasm] ⇌ 3 Phenyl propionyl CoA Phe C30 CoA [mitochondria]. Propanoate:CoA transport, no gene assigned.
- 3 Phenyl propionyl CoA Phe C30 CoA [mitochondria] ⇌ Propanoyl-CoA [cytoplasm]. Propanoyl-CoA transport, no gene assigned.
- 2-Methylprop-2-enoyl-CoA [mitochondria] ⇌ 2-Methylprop-2-enoyl-CoA [cytoplasm]. 2-Methylpropanoyl-CoA transport, no gene assigned.
- Decanoyl-CoA [cytoplasm] ⇌ Decanoyl-CoA [mitochondrial membrane]. Decanoyl-CoA transport, no gene assigned.
- Decanoyl-CoA [cytoplasm] ⇌ Decanoyl-CoA [mitochondrial membrane]. Decanoyl_CoA__n_C100CoA Transport, no gene assigned.
- Octanoyl-CoA [cytoplasm] ⇌ 3-oxo-octanoyl-[acp] [mitochondria]. fatty acyl ACP mitochondrial transport, no gene assigned.
- Decanoyl-CoA [cytoplasm] ⇌ Decanoyl-CoA [mitochondria]. fatty acyl ACP mitochondrial transport, no gene assigned.
- Dodecanoyl-[acp] [cytoplasm] ⇌ Dodecanoyl-[acp] [mitochondria]. fatty acyl ACP mitochondrial transport, no gene assigned.
- Myristoyl-CoA [cytoplasm] ⇌ Myristoyl-CoA [mitochondria]. fatty acyl ACP mitochondrial transport, no gene assigned.
- Cis-tetradec-7-enoyl-[acyl-carrier protein] (n-C14:1) [cytoplasm] ⇌ Cis-tetradec-7-enoyl-[acyl-carrier protein] (n-C14:1) [mitochondria]. fatty acyl ACP mitochondrial transport, no gene assigned.
- Palmitoyl-CoA [cytoplasm] ⇌ Palmitoyl-CoA [mitochondria]. fatty acyl ACP mitochondrial transport, no gene assigned.
- Cis-hexadec-9-enoyl-[acyl-carrier protein] (n-C16:1) [cytoplasm] ⇌ Cis-hexadec-9-enoyl-[acyl-carrier protein] (n-C16:1) [mitochondria]. fatty acyl ACP mitochondrial transport, no gene assigned.
- Octadecanoyl-CoA [cytoplasm] ⇌ Octadecanoyl-CoA [mitochondria]. fatty acyl ACP mitochondrial transport, no gene assigned.
- Cis Octadec 2 enoyl acyl carrier protein [cytoplasm] ⇌ Cis Octadec 2 enoyl acyl carrier protein [mitochondria]. fatty acyl ACP mitochondrial transport, no gene assigned.
- Octadecanoyl-CoA [cytoplasm] ⇌ Octadecanoyl-CoA [mitochondria]. fatty acyl ACP mitochondrial transport, no gene assigned.
- Octanoyl-CoA [cytoplasm] ⇌ Octanoyl-CoA [mitochondrial membrane]. Octanoyl_CoA__n_C80CoA Transport, no gene assigned.
- L-Leucine [cytoplasm] ⇌ L-Leucine [mitochondria]. Leucine transport, no gene assigned.
- D-Malate [cytoplasm] + 2-Hydroxyadipic Acid [mitochondria] ⇌ 2-Hydroxyadipic Acid [cytoplasm] + D-Malate [mitochondria]. 2-oxoadipate and 2-oxoglutarate transport, encoded by COBRAProtein682.
- Citrate [cytoplasm] + D-Malate [mitochondria] ⇌ Citrate [mitochondria] + D-Malate [cytoplasm]. citrate transport, encoded by COBRAProtein728.
- 2-Oxoglutarate [cytoplasm] + Citrate [mitochondria] ⇌ 2-Oxoglutarate [mitochondria] + Citrate [cytoplasm]. AKG transporter, mitochonrial, encoded by COBRAProtein706.
- 2-Oxoglutarate [mitochondria] + D-Malate [cytoplasm] → 2-Oxoglutarate [cytoplasm] + D-Malate [mitochondria]. oxoglutarate/malate exchange, encoded by COBRAProtein682.
- Phosphoenolpyruvate [mitochondria] + Citrate [cytoplasm] ⇌ Phosphoenolpyruvate [cytoplasm] + Citrate [mitochondria]. citrate transport, encoded by COBRAProtein728.
- Isocitrate [mitochondria] + Citrate [cytoplasm] ⇌ Citrate [mitochondria] + Isocitrate [cytoplasm]. citrate transport, encoded by COBRAProtein728.
- Phosphate [mitochondria] + D-Malate [cytoplasm] → Phosphate [cytoplasm] + D-Malate [mitochondria]. malate transport, encoded by COBRAProtein803.

Genes: COBRAProtein682, COBRAProtein702, COBRAProtein703, COBRAProtein704, COBRAProtein706, COBRAProtein720, COBRAProtein727, COBRAProtein728, COBRAProtein729, COBRAProtein730, COBRAProtein766, COBRAProtein787, COBRAProtein755, COBRAProtein756, COBRAProtein757, COBRAProtein758, COBRAProtein754, COBRAProtein759, COBRAProtein803, COBRAProtein804, COBRAProtein817, COBRAProtein818, COBRAProtein824, COBRAProtein825, COBRAProtein859, COBRAProtein864, COBRAProtein868